# Nucleotide metabolism - Demequina capsici
KEGG pathway dcp01232
Organism: Demequina capsici (Prokaryotes > Bacteria > Actinomycetota > Demequina)
Derived from the reference map by orthology, which does not show that the pathway is active here.
Class: Pathway map

[Deoxyribonucleotide biosynthesis, ADP/GDP/CDP/UDP => dATP/dGTP/dCTP/dUTP (module M00053, complete in this genome)]
1. ADP => dADP. dADP + Thioredoxin disulfide + H2O <=> Thioredoxin + ADP (R02017, EC 1.17.4.1). Catalysed by ribonucleoside-diphosphate reductase alpha chain: nrdE (RN607_10020); ribonucleoside-diphosphate reductase beta chain: nrdF (RN607_10015).
2. dADP <=> dATP. ATP + dADP <=> ADP + dATP (R01137, EC 2.7.4.6). Catalysed by nucleoside-diphosphate kinase: ndk (RN607_09025).
3. New starting compound: GDP => dGDP. dGDP + Thioredoxin disulfide + H2O <=> GDP + Thioredoxin (R02019, EC 1.17.4.1). Catalysed by ribonucleoside-diphosphate reductase alpha chain: nrdE; ribonucleoside-diphosphate reductase beta chain: nrdF.
4. dGDP <=> dGTP. ATP + dGDP <=> ADP + dGTP (R01857, EC 2.7.4.6). Catalysed by nucleoside-diphosphate kinase: ndk.
5. New starting compound: CDP => dCDP. dCDP + Thioredoxin disulfide + H2O <=> Thioredoxin + CDP (R02024, EC 1.17.4.1). Catalysed by ribonucleoside-diphosphate reductase alpha chain: nrdE; ribonucleoside-diphosphate reductase beta chain: nrdF.
6. dCDP <=> dCTP. ATP + dCDP <=> ADP + dCTP (R02326, EC 2.7.4.6). Catalysed by nucleoside-diphosphate kinase: ndk.
7. New starting compound: UDP <=> dUDP. dUDP + Thioredoxin disulfide + H2O <=> Thioredoxin + UDP (R02018, EC 1.17.4.1). Catalysed by ribonucleoside-diphosphate reductase alpha chain: nrdE; ribonucleoside-diphosphate reductase beta chain: nrdF.
8. dUDP <=> dUTP. ATP + dUDP <=> ADP + dUTP (R02331, EC 2.7.4.6). Catalysed by nucleoside-diphosphate kinase: ndk.

[Pyrimidine deoxyribonucleotide biosynthesis, UDP => dTTP (module M00938, complete in this genome)]
1. UDP <=> dUDP. Reaction R02018 (nrdE, nrdF), as in step 7 of module M00053.
2. dUDP <=> dUTP. Reaction R02331 (ndk), as in step 8 of module M00053.
3. dUTP => dUMP. dUTP + H2O <=> dUMP + Diphosphate (R02100, EC 3.6.1.23). Catalysed by dUTP diphosphatase: dut (RN607_06235), RN607_11855.
4. dUMP => dTMP. dUMP + 5,10-Methylenetetrahydrofolate <=> Dihydrofolate + dTMP (R02101, EC 2.1.1.45). Catalysed by thymidylate synthase: RN607_08620.
5. dTMP => dTDP. ATP + dTMP <=> ADP + dTDP (R02094, EC 2.7.4.9). Catalysed by dTMP kinase: tmk (RN607_01795).
6. dTDP <=> dTTP. ATP + dTDP <=> ADP + dTTP (R02093, EC 2.7.4.6). Catalysed by nucleoside-diphosphate kinase: ndk.

[Guanine ribonucleotide biosynthesis, IMP => GDP,GTP (module M00050, complete in this genome)]
1. IMP => Xanthosine 5'-phosphate. IMP + NAD+ + H2O <=> Xanthosine 5'-phosphate + NADH + H+ (R01130, EC 1.1.1.205). Catalysed by IMP dehydrogenase: RN607_11565, guaB (RN607_11585).
2. Xanthosine 5'-phosphate => GMP. ATP + Xanthosine 5'-phosphate + Ammonia <=> AMP + Diphosphate + GMP (R01230, EC 6.3.5.2). Catalysed by GMP synthase (glutamine-hydrolysing): guaA (RN607_11450), RN607_11495, RN607_11550. Alternatively: ATP + Xanthosine 5'-phosphate + L-Glutamine + H2O <=> AMP + Diphosphate + GMP + L-Glutamate (R01231, EC 6.3.5.2). Catalysed by GMP synthase (glutamine-hydrolysing): guaA, RN607_11495, RN607_11550.
3. GMP <=> GDP. ATP + GMP <=> ADP + GDP (R00332, EC 2.7.4.8). Catalysed by guanylate kinase: gmk (RN607_06695).
4. GDP <=> GTP. ATP + GDP <=> ADP + GTP (R00330, EC 2.7.4.6). Catalysed by nucleoside-diphosphate kinase: ndk.

[Pyrimidine ribonucleotide biosynthesis, UMP => UDP/UTP,CDP/CTP (module M00052, complete in this genome)]
1. UMP <=> UDP. ATP + UMP <=> ADP + UDP (R00158, EC 2.7.4.22). Catalysed by uridylate kinase: pyrH (RN607_08790).
2. UDP <=> UTP. ATP + UDP <=> ADP + UTP (R00156, EC 2.7.4.6). Catalysed by nucleoside-diphosphate kinase: ndk.
3. UTP => CTP. ATP + UTP + Ammonia <=> ADP + Orthophosphate + CTP (R00571, EC 6.3.4.2). Catalysed by CTP synthase: RN607_07895. Alternatively: ATP + UTP + L-Glutamine + H2O <=> ADP + Orthophosphate + CTP + L-Glutamate (R00573, EC 6.3.4.2). Catalysed by CTP synthase: RN607_07895.
4. CTP <=> CDP. ATP + CDP <=> ADP + CTP (R00570, EC 2.7.4.6). Catalysed by nucleoside-diphosphate kinase: ndk.

[Adenine ribonucleotide biosynthesis, IMP => ADP,ATP (module M00049, complete in this genome)]
1. IMP => N6-(1,2-Dicarboxyethyl)-AMP. GTP + IMP + L-Aspartate <=> GDP + Orthophosphate + N6-(1,2-Dicarboxyethyl)-AMP (R01135, EC 6.3.4.4). Catalysed by adenylosuccinate synthase: RN607_00930.
2. N6-(1,2-Dicarboxyethyl)-AMP => AMP. N6-(1,2-Dicarboxyethyl)-AMP <=> Fumarate + AMP (R01083, EC 4.3.2.2). Catalysed by adenylosuccinate lyase: purB (RN607_13470).
3. AMP <=> ADP. ATP + AMP <=> 2 ADP (R00127, EC 2.7.4.3). Catalysed by adenylate kinase: RN607_11740.
4. ADP <=> ATP. ATP + NDP <=> ADP + Nucleoside triphosphate (R00331, EC 2.7.4.6). Catalysed by nucleoside-diphosphate kinase: ndk.

[Adenine ribonucleotide degradation, AMP => Urate (module M00958, partly present)]
1. AMP => IMP. Reaction R00181. No gene is listed for this step.
2. IMP => Inosine. IMP + H2O <=> Inosine + Orthophosphate (R01126, EC 3.1.3.5). Catalysed by 5'-nucleotidase: RN607_09335.
3. From the substrate of step 1: AMP => Adenosine. AMP + H2O <=> Adenosine + Orthophosphate (R00183, EC 3.1.3.5). Catalysed by 5'-nucleotidase: RN607_09335.
4. Adenosine => Inosine. Adenosine + H2O <=> Inosine + Ammonia (R01560, EC 3.5.4.4). Catalysed by adenosine deaminase: RN607_03315; purine-nucleoside/S-methyl-5'-thioadenosine phosphorylase / adenosine deaminase: RN607_08405.
5. Inosine <=> Hypoxanthine. Inosine + Orthophosphate <=> Hypoxanthine + alpha-D-Ribose 1-phosphate (R01863, EC 2.4.2.1). Catalysed by purine-nucleoside phosphorylase: RN607_03365; purine-nucleoside phosphorylase: deoD (RN607_10080); purine-nucleoside/S-methyl-5'-thioadenosine phosphorylase / adenosine deaminase: RN607_08405.
6. Hypoxanthine => Xanthine. Reaction R01768 or R01769. No gene is listed for this step.
7. Xanthine => Urate. Reaction R02103 or R02107. No gene is listed for this step.

[Guanine ribonucleotide degradation, GMP => Urate (module M00959, partly present)]
1. GMP => Guanosine. GMP + H2O <=> Guanosine + Orthophosphate (R01227, EC 3.1.3.5). Catalysed by 5'-nucleotidase: RN607_09335.
2. Guanosine <=> Guanine. Guanosine + Orthophosphate <=> Guanine + alpha-D-Ribose 1-phosphate (R02147, EC 2.4.2.1, 2.4.2.15). Catalysed by purine-nucleoside phosphorylase: RN607_03365; purine-nucleoside phosphorylase: deoD; purine-nucleoside/S-methyl-5'-thioadenosine phosphorylase / adenosine deaminase: RN607_08405; guanosine phosphorylase: RN607_03695.
3. Guanine => Xanthine. Guanine + H2O <=> Xanthine + Ammonia (R01676, EC 3.5.4.3). Catalysed by guanine deaminase: RN607_10040.
4. Xanthine => Urate. Reaction R02103 or R02107. No gene is listed for this step.

[Further reactions]
- Adenine <=> AMP. AMP + Diphosphate <=> Adenine + 5-Phospho-alpha-D-ribose 1-diphosphate (R00190, EC 2.4.2.7). Catalysed by adenine phosphoribosyltransferase: RN607_09030.
- Adenine => Hypoxanthine. Adenine + H2O <=> Hypoxanthine + Ammonia (R01244, EC 3.5.4.2). Catalysed by adenine deaminase: RN607_09005.
- Hypoxanthine => IMP. IMP + Diphosphate <=> Hypoxanthine + 5-Phospho-alpha-D-ribose 1-diphosphate (R01132, EC 2.4.2.8). Catalysed by hypoxanthine phosphoribosyltransferase: hpt (RN607_02135).
- dGTP => Deoxyguanosine. dGTP + H2O <=> Deoxyguanosine + Triphosphate (R01856, EC 3.1.5.1). Catalysed by dGTPase: RN607_05240, dgt (RN607_06410).
- dGMP => Deoxyguanosine. dGMP + H2O <=> Deoxyguanosine + Orthophosphate (R01968, EC 3.1.3.5). Catalysed by 5'-nucleotidase: RN607_09335.
- Deoxyguanosine <=> Guanine. Deoxyguanosine + Orthophosphate <=> Guanine + 2-Deoxy-D-ribose 1-phosphate (R01969, EC 2.4.2.1). Catalysed by purine-nucleoside phosphorylase: RN607_03365; purine-nucleoside phosphorylase: deoD.
- Guanine => GMP. GMP + Diphosphate <=> Guanine + 5-Phospho-alpha-D-ribose 1-diphosphate (R01229, EC 2.4.2.8). Catalysed by hypoxanthine phosphoribosyltransferase: hpt.
- dGMP <=> dGDP. ATP + dGMP <=> ADP + dGDP (R02090, EC 2.7.4.8). Catalysed by guanylate kinase: gmk.
- Uracil => UMP. UMP + Diphosphate <=> Uracil + 5-Phospho-alpha-D-ribose 1-diphosphate (R00966, EC 2.4.2.9). Catalysed by uracil phosphoribosyltransferase: upp (RN607_12845); pyrimidine operon attenuation protein / uracil phosphoribosyltransferase: pyrR (RN607_06660).
- UMP => Uridine. UMP + H2O <=> Uridine + Orthophosphate (R00963, EC 3.1.3.5). Catalysed by 5'-nucleotidase: RN607_09335.
- CMP => Cytidine. CMP + H2O <=> Cytidine + Orthophosphate (R00511, EC 3.1.3.5). Catalysed by 5'-nucleotidase: RN607_09335.
- CMP <=> CDP. ATP + CMP <=> ADP + CDP (R00512, EC 2.7.4.25). Catalysed by CMP/dCMP kinase: cmk (RN607_07330).
- Cytidine => Uridine. Cytidine + H2O <=> Uridine + Ammonia (R01878, EC 3.5.4.5). Catalysed by cytidine deaminase: RN607_03300.
- dUMP => dUDP. ATP + dUMP <=> ADP + dUDP (R02098, EC 2.7.4.9). Catalysed by dTMP kinase: tmk.
- dUMP => Deoxyuridine. dUMP + H2O <=> Deoxyuridine + Orthophosphate (R02102, EC 3.1.3.5). Catalysed by 5'-nucleotidase: RN607_09335.
- Deoxyuridine => dUMP. ATP + Deoxyuridine <=> ADP + dUMP (R02099, EC 2.7.1.21). Catalysed by thymidine kinase: RN607_01530.
- dCMP => Deoxycytidine. dCMP + H2O <=> Deoxycytidine + Orthophosphate (R01664, EC 3.1.3.5). Catalysed by 5'-nucleotidase: RN607_09335.
- dCMP <=> dCDP. ATP + dCMP <=> ADP + dCDP (R01665, EC 2.7.4.25). Catalysed by CMP/dCMP kinase: cmk.
- Deoxycytidine => Deoxyuridine. Deoxycytidine + H2O <=> Deoxyuridine + Ammonia (R02485, EC 3.5.4.5). Catalysed by cytidine deaminase: RN607_03300.
- dCTP => dUTP. dCTP + H2O <=> dUTP + Ammonia (R02325, EC 3.5.4.13). Catalysed by dCTP deaminase: dcd (RN607_12695).
- dTMP => Thymidine. dTMP + H2O <=> Thymidine + Orthophosphate (R01569, EC 3.1.3.5). Catalysed by 5'-nucleotidase: RN607_09335.
- Thymidine => dTMP. ATP + Thymidine <=> ADP + dTMP (R01567, EC 2.7.1.21). Catalysed by thymidine kinase: RN607_01530.
- Thymidine <=> Thymine. Thymidine + Orthophosphate <=> Thymine + 2-Deoxy-D-ribose 1-phosphate (R01570, EC 2.4.2.4). Catalysed by thymidine phosphorylase: RN607_03305.
- dTTP => dTMP. dTTP + H2O <=> dTMP + Diphosphate (R11323, EC 3.6.1.-). Catalysed by nucleoside triphosphate pyrophosphatase: RN607_03395.
- Adenosine <=> Adenine. Adenosine + Orthophosphate <=> Adenine + alpha-D-Ribose 1-phosphate (R01561, EC 2.4.2.1). Catalysed by purine-nucleoside phosphorylase: RN607_03365; purine-nucleoside phosphorylase: deoD; purine-nucleoside/S-methyl-5'-thioadenosine phosphorylase / adenosine deaminase: RN607_08405.
- Xanthine => Xanthosine 5'-phosphate. Xanthosine 5'-phosphate + Diphosphate <=> Xanthine + 5-Phospho-alpha-D-ribose 1-diphosphate (R02142, EC 2.4.2.8). Catalysed by hypoxanthine phosphoribosyltransferase: hpt.
- Xanthosine 5'-phosphate => Xanthosine. Xanthosine 5'-phosphate + H2O <=> Xanthosine + Orthophosphate (R02719, EC 3.1.3.5). Catalysed by 5'-nucleotidase: RN607_09335.
- Xanthosine <=> Xanthine. Xanthosine + Orthophosphate <=> Xanthine + alpha-D-Ribose 1-phosphate (R02297, EC 2.4.2.1). Catalysed by purine-nucleoside phosphorylase: RN607_03365; purine-nucleoside phosphorylase: deoD.
- ATP => dATP. ATP + Formate <=> dATP + CO2 + H2O (R11634, EC 1.1.98.6). Catalysed by ribonucleoside-triphosphate reductase (formate): nrdD (RN607_07040).
- GTP => dGTP. GTP + Formate <=> dGTP + CO2 + H2O (R11633, EC 1.1.98.6). Catalysed by ribonucleoside-triphosphate reductase (formate): nrdD.
- UTP => UMP. UTP + H2O <=> UMP + Diphosphate (R00662, EC 3.6.1.-). Catalysed by nucleoside triphosphate pyrophosphatase: RN607_03395.
- UTP => dUTP. UTP + Formate <=> dUTP + CO2 + H2O (R11635, EC 1.1.98.6). Catalysed by ribonucleoside-triphosphate reductase (formate): nrdD.
- CTP => CMP. CTP + H2O <=> CMP + Diphosphate (R00515, EC 3.6.1.-). Catalysed by nucleoside triphosphate pyrophosphatase: RN607_03395.
- CTP => dCTP. CTP + Formate <=> dCTP + CO2 + H2O (R11636, EC 1.1.98.6). Catalysed by ribonucleoside-triphosphate reductase (formate): nrdD.
- XTP => Xanthosine 5'-phosphate. XTP + H2O <=> Xanthosine 5'-phosphate + Diphosphate (R02720, EC 3.6.1.66). Catalysed by XTP/dITP diphosphohydrolase: rdgB (RN607_03795).
- dIDP <=> dITP. ATP + dIDP <=> ADP + dITP (R03530, EC 2.7.4.6). Catalysed by nucleoside-diphosphate kinase: ndk.
- dITP => 2'-Deoxyinosine 5'-phosphate. dITP + H2O <=> 2'-Deoxyinosine 5'-phosphate + Diphosphate (R03531, EC 3.6.1.66). Catalysed by XTP/dITP diphosphohydrolase: rdgB.
- 2'-Deoxyinosine 5'-phosphate => Deoxyinosine. 2'-Deoxyinosine 5'-phosphate + H2O <=> Deoxyinosine + Orthophosphate (R12958, EC 3.1.3.5). Catalysed by 5'-nucleotidase: RN607_09335.
- Deoxyinosine <=> Hypoxanthine. Deoxyinosine + Orthophosphate <=> Hypoxanthine + 2-Deoxy-D-ribose 1-phosphate (R02748, EC 2.4.2.1). Catalysed by purine-nucleoside phosphorylase: RN607_03365; purine-nucleoside phosphorylase: deoD.
- IDP <=> ITP. ATP + IDP <=> ADP + ITP (R00722, EC 2.7.4.6). Catalysed by nucleoside-diphosphate kinase: ndk.
- dAMP <=> dADP. ATP + dAMP <=> ADP + dADP (R01547, EC 2.7.4.3). Catalysed by adenylate kinase: RN607_11740.
- dAMP => Deoxyadenosine. dAMP + H2O <=> Deoxyadenosine + Orthophosphate (R02088, EC 3.1.3.5). Catalysed by 5'-nucleotidase: RN607_09335.
- Deoxyadenosine => Deoxyinosine. Deoxyadenosine + H2O <=> Deoxyinosine + Ammonia (R02556, EC 3.5.4.4). Catalysed by adenosine deaminase: RN607_03315.
- Deoxyadenosine <=> Adenine. Deoxyadenosine + Orthophosphate <=> Adenine + 2-Deoxy-D-ribose 1-phosphate (R02557, EC 2.4.2.1). Catalysed by purine-nucleoside phosphorylase: RN607_03365; purine-nucleoside phosphorylase: deoD.

[Modules complete in this genome]
- Adenine ribonucleotide biosynthesis, IMP => ADP,ATP (M00049)
- Guanine ribonucleotide biosynthesis, IMP => GDP,GTP (M00050)
- Pyrimidine ribonucleotide biosynthesis, UMP => UDP/UTP,CDP/CTP (M00052)
- Deoxyribonucleotide biosynthesis, ADP/GDP/CDP/UDP => dATP/dGTP/dCTP/dUTP (M00053)
- Pyrimidine deoxyribonucleotide biosynthesis, UDP => dTTP (M00938)
